Bile acid recycling in Homo sapiens
Subsystem of blankName (saracardoso/Metabolic_Models), a genome-scale metabolic model of Homo sapiens. It holds 33 reactions and 16 genes.

1. MAR01847, EC 3.1.6.2
   H2O + sulfoglycolithocholate -> glycolithocholate + H+ + sulfate  (cytosol)
   Genes: STS
   Evidence: PMID 1606923, 10049998

2. MAR01848, EC 6.2.1.7
   AMP + choloyl-CoA + PPi <-> ATP + cholate + CoA  (endoplasmic reticulum)
   Genes: SLC27A5 or SLC27A2
   Evidence: PMID 10749848, 10884298, 438652

3. MAR01875
   cholate [extracellular] + GSH [cytosol] + HCO3- [cytosol] <-> cholate [cytosol] + GSH [extracellular] + HCO3- [extracellular]
   Genes: SLC7A9 or SLCO1A2 or SLCO1B3
   Evidence: PMID 11076394, 11076396, 14579113

4. MAR01877
   GSH [cytosol] + HCO3- [cytosol] + taurocholate [extracellular] <-> GSH [extracellular] + HCO3- [extracellular] + taurocholate [cytosol]
   Genes: SLC7A9 or SLCO1A2 or SLCO1B3
   Evidence: PMID 11076394, 11076396, 14579113

5. MAR01887
   chenodiol [extracellular] + HCO3- [cytosol] + S-glutathionyl-2-4-dinitrobenzene [cytosol] <-> chenodiol [cytosol] + HCO3- [extracellular] + S-glutathionyl-2-4-dinitrobenzene [extracellular]
   Genes: SLC7A9 or SLCO1A2 or SLCO1B3
   Evidence: PMID 11076394, 11076396, 14579113

6. MAR01853
   ATP [cytosol] + chenodiol [cytosol] + H2O [cytosol] -> ADP [cytosol] + chenodiol [extracellular] + H+ [cytosol] + Pi [cytosol]
   Genes: ABCC2 or ABCC1
   Evidence: PMID 14716480, 15209530, 15297262 Closed in the default model.

7. MAR01864
   chenodiol [extracellular] + 2 Na+ [extracellular] -> chenodiol [cytosol] + 2 Na+ [cytosol]
   Genes: SLC10A1 or SLC10A2
   Evidence: PMID 11076396, 11819755, 17404808, 6384004 Closed in the default model.

8. MAR01888
   chenodiol [extracellular] + HCO3- [cytosol] + S-glutathionyl-ethacrynic acid [cytosol] <-> chenodiol [cytosol] + HCO3- [extracellular] + S-glutathionyl-ethacrynic acid [extracellular]
   Genes: SLC7A9 or SLCO1A2 or SLCO1B3
   Evidence: PMID 11076394, 11076396, 14579113

9. MAR01886
   chenodiol [extracellular] + glutathionyl-leukotriene C4 [cytosol] + HCO3- [cytosol] -> chenodiol [cytosol] + glutathionyl-leukotriene C4 [extracellular] + HCO3- [extracellular]
   Genes: SLC7A9 or SLCO1A2 or SLCO1B3
   Evidence: PMID 11076394, 11076396, 14579113 Closed in the default model.

10. MAR01870
   ATP [cytosol] + H2O [cytosol] + taurocholate [cytosol] -> ADP [cytosol] + H+ [cytosol] + Pi [cytosol] + taurocholate [extracellular]
   Genes: ABCB11 or ABCC3 or ABCC4 or SLC51A or SLC51B or ABCC11
   Evidence: PMID 12663868, 17404808, 11076396 Closed in the default model.

11. MAR01865
   2 Na+ [extracellular] + taurocholate [extracellular] -> 2 Na+ [cytosol] + taurocholate [cytosol]
   Genes: SLC10A1 or SLC10A2
   Evidence: PMID 11076396, 11819755, 17404808, 6384004 Closed in the default model.

12. MAR01889
   glutathionyl-leukotriene C4 [cytosol] + HCO3- [cytosol] + taurocholate [extracellular] -> glutathionyl-leukotriene C4 [extracellular] + HCO3- [extracellular] + taurocholate [cytosol]
   Genes: SLC7A9 or SLCO1A2 or SLCO1B3
   Evidence: PMID 11076394, 11076396, 14579113 Closed in the default model.

13. MAR01890
   HCO3- [cytosol] + S-glutathionyl-2-4-dinitrobenzene [cytosol] + taurocholate [extracellular] -> HCO3- [extracellular] + S-glutathionyl-2-4-dinitrobenzene [extracellular] + taurocholate [cytosol]
   Genes: SLC7A9 or SLCO1A2 or SLCO1B3
   Evidence: PMID 11076394, 11076396, 14579113 Closed in the default model.

14. MAR01891
   HCO3- [cytosol] + S-glutathionyl-ethacrynic acid [cytosol] + taurocholate [extracellular] -> HCO3- [extracellular] + S-glutathionyl-ethacrynic acid [extracellular] + taurocholate [cytosol]
   Genes: SLC7A9 or SLCO1A2 or SLCO1B3
   Evidence: PMID 11076394, 11076396, 14579113 Closed in the default model.

15. MAR01880
   cholate [extracellular] + glutathionyl-leukotriene C4 [cytosol] + HCO3- [cytosol] -> cholate [cytosol] + glutathionyl-leukotriene C4 [extracellular] + HCO3- [extracellular]
   Genes: SLC7A9 or SLCO1A2 or SLCO1B3
   Evidence: PMID 11076394, 11076396, 14579113 Closed in the default model.

16. MAR01881
   cholate [extracellular] + HCO3- [cytosol] + S-glutathionyl-2-4-dinitrobenzene [cytosol] -> cholate [cytosol] + HCO3- [extracellular] + S-glutathionyl-2-4-dinitrobenzene [extracellular]
   Genes: SLC7A9 or SLCO1A2 or SLCO1B3
   Evidence: PMID 11076394, 11076396, 14579113 Closed in the default model.

17. MAR01882
   cholate [extracellular] + HCO3- [cytosol] + S-glutathionyl-ethacrynic acid [cytosol] -> cholate [cytosol] + HCO3- [extracellular] + S-glutathionyl-ethacrynic acid [extracellular]
   Genes: SLC7A9 or SLCO1A2 or SLCO1B3
   Evidence: PMID 11076394, 11076396, 14579113 Closed in the default model.

18. MAR01896
   ATP [cytosol] + bilirubin-bisglucuronoside [cytosol] + H2O [cytosol] -> ADP [cytosol] + bilirubin-bisglucuronoside [extracellular] + H+ [cytosol] + Pi [cytosol]
   Genes: ABCC2 or ABCC1 or ABCC3
   Evidence: PMID 16983557, 16847695 Closed in the default model.

19. MAR01862
   glycocholate [extracellular] + Na+ [extracellular] -> glycocholate [cytosol] + Na+ [cytosol]
   Genes: SLC10A1 or SLC10A2
   Evidence: PMID 15297262 Closed in the default model.

20. MAR01868
   ATP [cytosol] + glycocholate [cytosol] + H2O [cytosol] -> ADP [cytosol] + glycocholate [extracellular] + H+ [cytosol] + Pi [cytosol]
   Genes: ABCB11 or ABCC3 or ABCC4 or SLC51A or SLC51B or ABCC11
   Evidence: PMID 12663868, 17404808, 11076396 Closed in the default model.

21. MAR01863
   glycocholate [extracellular] + 2 Na+ [extracellular] -> glycocholate [cytosol] + 2 Na+ [cytosol]
   Genes: SLC10A1 or SLC10A2
   Evidence: PMID 11076396, 11819755, 17404808, 6384004 Closed in the default model.

22. MAR01876
   glycocholate [extracellular] + GSH [cytosol] + HCO3- [cytosol] -> glycocholate [cytosol] + GSH [extracellular] + HCO3- [extracellular]
   Genes: SLC7A9 or SLCO1A2 or SLCO1B3
   Evidence: PMID 11076394, 11076396, 14579113 Closed in the default model.

23. MAR01883
   glutathionyl-leukotriene C4 [cytosol] + glycocholate [extracellular] + HCO3- [cytosol] -> glutathionyl-leukotriene C4 [extracellular] + glycocholate [cytosol] + HCO3- [extracellular]
   Genes: SLC7A9 or SLCO1A2 or SLCO1B3
   Evidence: PMID 11076394, 11076396, 14579113 Closed in the default model.

24. MAR01884
   glycocholate [extracellular] + HCO3- [cytosol] + S-glutathionyl-2-4-dinitrobenzene [cytosol] -> glycocholate [cytosol] + HCO3- [extracellular] + S-glutathionyl-2-4-dinitrobenzene [extracellular]
   Genes: SLC7A9 or SLCO1A2 or SLCO1B3
   Evidence: PMID 11076394, 11076396, 14579113 Closed in the default model.

25. MAR01885
   glycocholate [extracellular] + HCO3- [cytosol] + S-glutathionyl-ethacrynic acid [cytosol] -> glycocholate [cytosol] + HCO3- [extracellular] + S-glutathionyl-ethacrynic acid [extracellular]
   Genes: SLC7A9 or SLCO1A2 or SLCO1B3
   Evidence: PMID 11076394, 11076396, 14579113 Closed in the default model.

26. MAR01866
   2 Na+ [extracellular] + taurochenodeoxycholate [extracellular] -> 2 Na+ [cytosol] + taurochenodeoxycholate [cytosol]
   Genes: SLC10A1 or SLC10A2
   Evidence: PMID 11076396, 11819755, 17404808, 6384004 Closed in the default model.

27. MAR01872
   ATP [cytosol] + H2O [cytosol] + taurochenodeoxycholate [cytosol] -> ADP [cytosol] + H+ [cytosol] + Pi [cytosol] + taurochenodeoxycholate [extracellular]
   Genes: ABCB11 or ABCC1 or ABCC3 or ABCC4 or SLC51A or SLC51B
   Evidence: PMID 12663868, 17404808, 11076396 Closed in the default model.

28. MAR01879
   GSH [cytosol] + HCO3- [cytosol] + taurochenodeoxycholate [extracellular] -> GSH [extracellular] + HCO3- [extracellular] + taurochenodeoxycholate [cytosol]
   Genes: SLC7A9 or SLCO1A2 or SLCO1B3
   Evidence: PMID 11076394, 11076396, 14579113 Closed in the default model.

29. MAR01892
   glutathionyl-leukotriene C4 [cytosol] + HCO3- [cytosol] + taurochenodeoxycholate [extracellular] -> glutathionyl-leukotriene C4 [extracellular] + HCO3- [extracellular] + taurochenodeoxycholate [cytosol]
   Genes: SLC7A9 or SLCO1A2 or SLCO1B3
   Evidence: PMID 11076394, 11076396, 14579113 Closed in the default model.

30. MAR01893
   HCO3- [cytosol] + S-glutathionyl-2-4-dinitrobenzene [cytosol] + taurochenodeoxycholate [extracellular] -> HCO3- [extracellular] + S-glutathionyl-2-4-dinitrobenzene [extracellular] + taurochenodeoxycholate [cytosol]
   Genes: SLC7A9 or SLCO1A2 or SLCO1B3
   Evidence: PMID 11076394, 11076396, 14579113 Closed in the default model.

31. MAR01894
   HCO3- [cytosol] + S-glutathionyl-ethacrynic acid [cytosol] + taurochenodeoxycholate [extracellular] -> HCO3- [extracellular] + S-glutathionyl-ethacrynic acid [extracellular] + taurochenodeoxycholate [cytosol]
   Genes: SLC7A9 or SLCO1A2 or SLCO1B3
   Evidence: PMID 11076394, 11076396, 14579113 Closed in the default model.

32. MAR01867
   glycochenodeoxycholate [extracellular] + 2 Na+ [extracellular] -> glycochenodeoxycholate [cytosol] + 2 Na+ [cytosol]
   Genes: SLC10A1 or SLC10A2
   Evidence: PMID 11076396, 11819755, 17404808, 6384004 Closed in the default model.

33. MAR01874
   ATP [cytosol] + glycochenodeoxycholate [cytosol] + H2O [cytosol] -> ADP [cytosol] + glycochenodeoxycholate [extracellular] + H+ [cytosol] + Pi [cytosol]
   Genes: ABCB11 or ABCC3 or ABCC4 or SLC51A or SLC51B
   Evidence: PMID 12663868, 17404808, 11076396 Closed in the default model.